One subsystem of pseudomodel (karthik1290/Metrec), a genome-scale metabolic model of Pseudomonas aeruginosa PAO1: 8 reactions and 9 genes.

reaction | equation | compartment | EC | gene rule | PMID
3-hydroxyisobutyrate dehydrogenase | NAD+ + 3-Hydroxy-2-methylpropanoate → H+ + NADH + 2-Methyl-3-oxopropanoate | cytoplasm or cytosol | 1.1.1.31 | PA0743 or mmsB or PA2199 | -
methylmalonate-semialdehyde dehydrogenase | NAD+ + CoA + 2-Methyl-3-oxopropanoate → NADH + CO2 + Propanoyl-CoA | cytoplasm or cytosol | 1.2.1.27 | PA0130 or mmsA or PA0747 | -
leucine transaminase | 2-Oxoglutarate + L-Leucine → L-Glutamate + 4-Methyl-2-oxopentanoate | cytoplasm or cytosol | 2.6.1.42 | ilvE | -
valine transaminase | 2-Oxoglutarate + L-Valine ⇌ L-Glutamate + 3-Methyl-2-oxobutanoate | cytoplasm or cytosol | 2.6.1.42 | ilvE | -
3-methyl-2-oxobutanoate dehydrogenase (2-methylpropanoyl-transferring). | H+ + 4-Methyl-2-oxopentanoate + Lipoamide → CO2 + S-(3-Methylbutanoyl)-dihydrolipoamide | cytoplasm or cytosol | 1.2.4.4 | bkdA1 | -
methylmalonate-semialdehyde dehydrogenase (malonic semialdehyde) | NAD+ + CoA + Malonate semialdehyde → NADH + CO2 + Acetyl-CoA | cytoplasm or cytosol | 1.2.1.27 | PA0130 or mmsA or PA0747 | -
3-oxoacid CoA-transferase (Succinyl-CoA: acetoacetate) | Acetoacetate + Succinyl-CoA ⇌ Acetoacetyl-CoA + Succinate | cytoplasm or cytosol | 2.8.3.5 | dhcA | -
3-Methyl-2-oxopentanoate:lipoamide oxidoreductase(decarboxylating and acceptor-2-methylpropanoylating) | H+ + (S)-3-Methyl-2-oxopentanoate + Lipoamide → CO2 + S-(2-Methylbutanoyl)-dihydrolipoamide | cytoplasm or cytosol | 1.2.4.4 | bkdA1 | -

Genes: PA0743, mmsB, PA2199, ilvE, PA0130, mmsA, PA0747, dhcA, bkdA1

Subsystem: Valine, leucine and isoleucine degradation